Vitamin B6 metabolism in Myroides profundi
Subsystem of KBase model GCF_000833025.1, a genome-scale metabolic model of Myroides profundi. It holds 11 reactions and 9 genes.
The model file names no subsystems; reactions are grouped by the subsystem or pathway that their identifiers have in BiGG, VMH, KEGG or MetaCyc, so a group may be only a fragment of its pathway.

1. pyridoxine 5'-phosphate synthase, EC 2.6.99.2
   1-deoxy-D-xylulose5-phosphate + 3-Amino-2-oxopropyl phosphate => 2 H2O + Phosphate + H+ + Pyridoxine phosphate  (cytosol)
   Genes: MPR_RS02770

2. ATP:pyridoxine 5'-phosphotransferase, EC 2.7.1.-, 2.7.1.35
   ATP + Pyridoxol <=> ADP + H+ + Pyridoxine phosphate  (cytosol)
   Genes: MPR_RS05240

3. Pyridoxine 5-phosphate:oxygen oxidoreductase (deaminating), EC 1.4.3.5
   O2 + Pyridoxine phosphate => Pyridoxal phosphate + H2O2  (cytosol)
   Genes: MPR_RS11540

4. ATP:pyridoxal 5'-phosphotransferase, EC 2.7.1.35
   ATP + Pyridoxal <=> ADP + Pyridoxal phosphate + H+  (cytosol)
   Genes: MPR_RS05240

5. D-erythrose 4-phosphate:NAD+ oxidoreductase, EC 1.2.1.72
   H2O + NAD + D-Erythrose4-phosphate => NADH + 2 H+ + 4-Phosphoerythronate  (cytosol)
   Genes: MPR_RS05065 and MPR_RS04470 and MPR_RS06910

6. NAD-dependent threonine 4-phosphate dehydrogenase, EC 1.1.1.262
   NAD + 4-(Phosphonooxy)-threonine <=> NADH + H+ + 2-Amino-3-oxo-4-phosphonooxybutyrate  (cytosol)
   Genes: MPR_RS01175

7. O-Phospho-4-hydroxy-L-threonine phospho-lyase (adding water), EC 4.2.3.1
   H2O + 4-(Phosphonooxy)-threonine => Phosphate + 4-Hydroxy-L-threonine  (cytosol)
   Genes: MPR_RS07380

8. ATP:pyridoxal 5'-phosphotransferase, EC 2.7.1.35
   ATP + PM <=> ADP + H+ + Pyridoxamine phosphate  (cytosol)
   Genes: MPR_RS05240

9. Pyridoxamine-5'-phosphate:oxygen oxidoreductase (deaminating), EC 1.4.3.5
   H2O + O2 + Pyridoxamine phosphate => NH3 + Pyridoxal phosphate + H2O2  (cytosol)
   Genes: MPR_RS11540

10. O-Phospho-4-hydroxy-L-threonine:2-oxoglutarate aminotransferase, EC 2.6.1.52
   2-Oxoglutarate + 4-(Phosphonooxy)-threonine <=> L-Glutamate + 2-Oxo-3-hydroxy-4-phosphobutanoate  (cytosol)
   Genes: MPR_RS04650

11. Pyridoxal 5-phosphate synthase
   L-Glutamine + Glyceraldehyde3-phosphate + D-Ribulose5-phosphate => 3 H2O + Phosphate + Pyridoxal phosphate + L-Glutamate + H+  (cytosol)

Genes: MPR_RS02770, MPR_RS05065, MPR_RS04470, MPR_RS06910, MPR_RS11540, MPR_RS01175, MPR_RS05240, MPR_RS07380, MPR_RS04650